One subsystem of Path2Models BMID000000140723, a genome-scale metabolic model of Salmonella dublin (strain CT_02021853): 21 reactions and 42 genes.
The model assigns no subsystems; reactions are grouped by the KEGG pathway of their KEGG reaction, so a group may be only a fragment of its pathway. Arrows are two-way because the pipeline did not curate directions.

reaction | equation | compartment | EC | gene rule | PMID
(S)-3-Hydroxybutanoyl-CoA:NAD+ oxidoreductase | H(+) + NADH(2-) + acetoacetyl-CoA(4-) <-> (S)-3-hydroxybutanoyl-CoA(4-) + NAD(+) | intracellular | 1.1.1.157, 1.1.1.211, 1.1.1.35 | SeD_A2742 or SeD_A4369 | -
(S)-3-Hydroxybutanoyl-CoA hydro-lyase | H2O + crotonoyl-CoA(4-) <-> (S)-3-hydroxybutanoyl-CoA(4-) | intracellular | 4.2.1.-, 4.2.1.116, 4.2.1.17, 4.2.1.55 | SeD_A2742 or SeD_A4369 | -
(S)-3-Hydroxybutanoyl-CoA 3-epimerase | (R)-3-hydroxybutanoyl-CoA(4-) <-> (S)-3-hydroxybutanoyl-CoA(4-) | intracellular | 5.1.2.3 | SeD_A2742 or SeD_A4369 | -
(S)-3-Hydroxybutanoyl-CoA:NADP+ oxidoreductase | H(+) + acetoacetyl-CoA(4-) + NADPH <-> (S)-3-hydroxybutanoyl-CoA(4-) + NADP(+) | intracellular | 1.1.1.157, 1.1.1.35 | SeD_A2742 or SeD_A4369 | -
Succinate-semialdehyde:NADP+ oxidoreductase | 2 H(+) + succinate(2-) + NADPH <-> 4-oxobutanoate + H2O + NADP(+) | intracellular | 1.2.1.16, 1.2.1.79 | SeD_A3092 or SeD_A4926 or MetaCyc_GH9O_1777_MONOMER or MetaCyc_GH9O_3459_MONOMER | -
R03545 | H(+) + butanal + NADPH <-> butan-1-ol + NADP(+) | intracellular | 1.1.1.- | SeD_A1794 | -
R03544 | H(+) + NADH(2-) + butanal <-> butan-1-ol + NAD(+) | intracellular | 1.1.1.- | SeD_A1794 | -
Succinate-semialdehyde:NAD+ oxidoreductase | 2 H(+) + NADH(2-) + succinate(2-) <-> 4-oxobutanoate + H2O + NAD(+) | intracellular | 1.2.1.16, 1.2.1.24 | SeD_A3092 or SeD_A4926 | -
butanal:NAD+ oxidoreductase (CoA-acylating) | H(+) + NADH(2-) + butanoyl-CoA <-> butanal + CoA + NAD(+) | intracellular | 1.2.1.10, 1.2.1.57 | SeD_A1579 | -
butanal:NADP+ oxidoreductase (CoA-acylating) | H(+) + butanoyl-CoA + NADPH <-> butanal + CoA + NADP(+) | intracellular | 1.2.1.10, 1.2.1.57 | MetaCyc_GH9O_1491_MONOMER | -
Butanoyl-CoA:(acceptor) 2,3-oxidoreductase | H(+) + NADH(2-) + crotonoyl-CoA(4-) <-> butanoyl-CoA + NAD(+) | intracellular | 1.3.1.44, 1.3.8.1, 1.3.99.2 | SeD_A0960 | -
Butanoyl-CoA:oxygen 2-oxidoreductase | H(+) + crotonoyl-CoA(4-) + FADH2 <-> H(+) + butanoyl-CoA + FAD | intracellular | 1.3.3.6, 1.3.8.1, 1.3.8.7, 1.3.99.-, 1.3.99.2, 1.3.99.3 | SeD_A0960 | -
Butanoyl-CoA:acetate CoA-transferase | acetyl-CoA(4-) + butyrate <-> butanoyl-CoA + acetate | intracellular | 2.8.3.8 | MetaCyc_GH9O_3878_MONOMER | -
4-aminobutanoate:2-oxoglutarate aminotransferase | 4-oxobutanoate + L-glutamate <-> 4-aminobutanoate + 2-oxoglutarate | intracellular | 2.6.1.19 | MetaCyc_GH9O_3460_MONOMER | -
Acetyl-CoA:acetyl-CoA C-acetyltransferase | CoA + acetoacetyl-CoA(4-) <-> 2 acetyl-CoA(4-) | intracellular | 2.3.1.16, 2.3.1.9 | SeD_A3352 | -
Acetyl-CoA:formate C-acetyltransferase | CoA + pyruvate <-> acetyl-CoA(4-) + formate | intracellular | 1.97.1.4, 2.3.1.54 | SeD_A0944 or SeD_A1037 or SeD_A3599 or SeD_A4519 or SeD_A0165 or SeD_A0166 or SeD_A0167 or MetaCyc_GH9O_5087_MONOMER | -
pyruvate:ferredoxin 2-oxidoreductase (CoA-acetylating) | H(+) + CO(2) + reduced ferredoxin + acetyl-CoA(4-) <-> CoA + oxidized ferredoxin + pyruvate | intracellular | 1.2.7.-, 1.2.7.1 | SeD_A0165 or SeD_A0166 or SeD_A0167 or SeD_A0944 or SeD_A1037 or SeD_A3599 or SeD_A4519 or SeD_A1688 | -
pyruvate:pyruvate acetaldehydetransferase (decarboxylating) | H(+) + 2 pyruvate <-> CO(2) + 2-acetyllactate | intracellular | 2.2.1.6, 4.1.3.18 | SeD_A0125 or SeD_A0126 or SeD_A4184 or SeD_A4185 or SeD_A4291 or SeD_A4292 or MetaCyc_GH9O_146_MONOMER or MetaCyc_GH9O_147_MONOMER or MetaCyc_GH9O_4707_MONOMER or MetaCyc_GH9O_4708_MONOMER or MetaCyc_GH9O_4836_MONOMER or MetaCyc_GH9O_4837_MONOMER | -
Succinate:ubiquinone oxidoreductase | succinate(2-) + Ubiquinone <-> Ubiquinol + fumarate(2-) | intracellular | 1.3.5.1 | SeD_A0826 or SeD_A0827 or SeD_A0828 or SeD_A0829 or SeD_A4737 or SeD_A4738 or SeD_A4739 or SeD_A4740 | -
Maleate cis-trans-isomerase | fumarate(2-) <-> maleate(2-) | intracellular | 5.2.1.1 | - | -
(3R)-3-Hydroxybutanoyl-CoA hydro-lyase | H2O + crotonoyl-CoA(4-) <-> (R)-3-hydroxybutanoyl-CoA(4-) | intracellular | 1.1.1.36, 4.2.1.55 | - | -

Genes: SeD_A2742, SeD_A4369, SeD_A0960, SeD_A3352, SeD_A3092, SeD_A4926, MetaCyc_GH9O_1777_MONOMER, MetaCyc_GH9O_3459_MONOMER, SeD_A0125, SeD_A0126, SeD_A4184, SeD_A4185, SeD_A4291, SeD_A4292, MetaCyc_GH9O_146_MONOMER, MetaCyc_GH9O_147_MONOMER, MetaCyc_GH9O_4707_MONOMER, MetaCyc_GH9O_4708_MONOMER, MetaCyc_GH9O_4836_MONOMER, MetaCyc_GH9O_4837_MONOMER, SeD_A0944, SeD_A1037, SeD_A3599, SeD_A4519, SeD_A0165, SeD_A0166, SeD_A0167, MetaCyc_GH9O_5087_MONOMER, SeD_A1579, SeD_A1794, SeD_A1688, SeD_A0826, SeD_A0827, SeD_A0828, SeD_A0829, SeD_A4737, SeD_A4738, SeD_A4739, SeD_A4740, MetaCyc_GH9O_3460_MONOMER, MetaCyc_GH9O_3878_MONOMER, MetaCyc_GH9O_1491_MONOMER

Subsystem: Butanoate metabolism